A KEGG organism pathway
Organism: Streptomyces sp. 769 (Prokaryotes > Bacteria > Actinomycetota > Streptomyces)
Derived from the reference map by orthology, which does not show that the pathway is active here.

## Interactions and regulation (reference wiring, genes placed by orthology)
- GZL_07470 [ptsI] activates GZL_02883 [ptsH] by phosphorylation.
- GZL_02883 [ptsH] activates GZL_07471 [crr], GZL_05563 [nagE]/GZL_05562 [nagE], GZL_04035 [scrA] and the complex of GZL_02836 [ulaA] + GZL_02837 [ulaC] by phosphorylation.
- GZL_07471 [crr] is linked to D-Glucose 6-phosphate (relation type not given).
- GZL_05563 [nagE]/GZL_05562 [nagE] is linked to N-Acetyl-D-glucosamine 6-phosphate (relation type not given).
- GZL_07471 [crr] is linked to Maltose 6'-phosphate/D-Glucose 6-phosphate (relation type not given).
- GZL_04035 [scrA] is linked to Sucrose 6-phosphate (relation type not given).
- GZL_07471 [crr] is linked to Arbutin 6-phosphate/Salicin 6-phosphate/6-Phospho-beta-D-glucosyl-(1,4)-D-glucose (relation type not given).
- GZL_07471 [crr] is linked to N-Acetylmuramic acid 6-phosphate (relation type not given).
- GZL_07471 [crr] is linked to alpha,alpha'-Trehalose 6-phosphate (relation type not given).
- The complex of GZL_02836 [ulaA] + GZL_02837 [ulaC] is linked to L-Ascorbate 6-phosphate (relation type not given).
- GZL_02883 [ptsH] activates GZL_05224 [fruA] by phosphorylation.
- D-Glucose is linked to GZL_07471 [crr] (relation type not given).
- GZL_05223 [fruK] is linked to beta-D-Fructose 1,6-bisphosphate (relation type not given).
- N-Acetyl-D-glucosamine is linked to GZL_05563 [nagE]/GZL_05562 [nagE] (relation type not given).
- Maltose/D-Glucose is linked to GZL_07471 [crr] (relation type not given).
- Sucrose is linked to GZL_04035 [scrA] (relation type not given).
- Arbutin/Salicin/Cellobiose is linked to GZL_07471 [crr] (relation type not given).
- alpha,alpha-Trehalose is linked to GZL_07471 [crr] (relation type not given).
- N-Acetylmuramate is linked to GZL_07471 [crr] (relation type not given).
- Ascorbate is linked to the complex of GZL_02836 [ulaA] + GZL_02837 [ulaC] (relation type not given).

## Genes
- GZL_07470: putative phosphoenolpyruvate-protein phosphotransferase [K08483; EC 2.7.3.9]
- GZL_02883: phosphocarrier C HPr family [K02784]
- GZL_07471: phosphoenolpyruvate-dependent sugar phosphotransferase [K02777; EC 2.7.1.-]
- GZL_05563: PTS transmembrane protein [K02804; EC 2.7.1.193]
- GZL_05562: putative phosphotransferase system IIC component [K02804; EC 2.7.1.193]
- GZL_04035: putative sucrose phosphotransferase enzyme II [K02810; EC 2.7.1.211]
- GZL_02837: sugar-transport protein [K02821; EC 2.7.1.194]
- GZL_02836: ascorbate-specific PTS system enzyme IIC [K03475]
- GZL_05224: PTS system C fructose-specific IIA component or PTS system C fructose-specific IIB component [K02770; EC 2.7.1.202]
- GZL_05223: 1-phosphofructokinase [K00882; EC 2.7.1.56]

This pathway is Phosphotransferase system (PTS) - Streptomyces sp. 769.
KEGG pathway stre02060
Class: Environmental Information Processing > Membrane transport
